One subsystem of SRR9222033.asm1 (Gibbons-Lab/2021_microbiome_course_data), a genome-scale metabolic model of an organism or community that the file does not name: 4 reactions and 4 genes.
The model file names no subsystems; reactions are grouped by the subsystem or pathway that their identifiers have in BiGG, VMH, KEGG or MetaCyc, so a group may be only a fragment of its pathway.

1. MECDPDH4E
   2-C-methyl-D-erythritol 2,4-cyclodiphosphate + Reduced ferredoxin + H+ <-> Oxidized ferredoxin + 1-hydroxy-2-methyl-2-(E)-butenyl 4-diphosphate + H2O  (cytosol)
   Genes: k141_171_542

2. 1-hydroxy-2-methyl-2-(E)-butenyl 4-diphosphate reductase (dmpp), EC 1.17.1.2
   1-hydroxy-2-methyl-2-(E)-butenyl 4-diphosphate + H+ + NADPH -> Dimethylallyl diphosphate + H2O + NADP+  (cytosol)
   Genes: k141_171_108 or k141_63_20
   MetaNetX MNXR97525

3. 1-hydroxy-2-methyl-2-(E)-butenyl 4-diphosphate reductase (ipdp), EC 1.17.1.2
   1-hydroxy-2-methyl-2-(E)-butenyl 4-diphosphate + H+ + NADPH -> H2O + Isopentenyl diphosphate + NADP+  (cytosol)
   Genes: k141_171_108 or k141_63_20
   MetaNetX MNXR100810

4. 2C-methyl-D-erythritol 2,4 cyclodiphosphate dehydratase
   2-C-methyl-D-erythritol 2,4-cyclodiphosphate + NADPH -> 1-hydroxy-2-methyl-2-(E)-butenyl 4-diphosphate + H2O + NADP+  (cytosol)
   Genes: k141_171_191
   MetaNetX MNXR101451

Subsystem: Terpenoid backbone biosynthesis